One subsystem of AGORA2 Pseudomonas psychrophila HA 4, a genome-scale metabolic model of Pseudomonas psychrophila HA 4, version 2.01: 17 reactions and 8 genes.
Reactions are grouped by the subsystem they have in other AGORA2 strains.

1. oxidoreductase, EC 1.14.13.-
   2-Octaprenyl-3-methyl-6-methoxy-1,4-benzoquinone + NADPH + O2 => H2O + NADP+ + 2-Octaprenyl-3-methyl-5-hydroxy-6-methoxy-1,4-benzoquinone  (cytoplasm)
   Genes: B347_RS0103910
   MetaNetX MNXR60025

2. 3-demethylubiquinone-9 3-o-methyltransferase, EC 2.1.1.64
   S-Adenosyl-L-methionine + 2-Octaprenyl-3-methyl-5-hydroxy-6-methoxy-1,4-benzoquinone <=> S-Adenosyl-L-homocysteine + Ubiquinone-8  (cytoplasm)
   Genes: B347_RS0123065
   MetaNetX MNXR85363

3. S-adenosylmethione:2-demthylmenaquinone methyltransferase (menaquinone 7), reversed, EC 2.1.1.163
   S-Adenosyl-L-homocysteine + H+ + Menaquinone 7 => 2-Demethylmenaquinone 7 + S-Adenosyl-L-methionine  (cytoplasm)
   MetaNetX MNXR81103

4. 1,4-dihydroxy-2-naphthoate polyprenyltransferase, EC 2.5.1.74
   2-Demethylmenaquinone 7 + CO2 + NADH + Diphosphate => 1,4-Dihydroxy-2-naphthoate + all-trans-Heptaprenyl diphosphate + NAD+  (cytoplasm)
   MetaNetX MNXR79883

5. 1,4-dihydroxy-2-naphthoate octaprenyltransferase, EC 2.5.1.74
   1,4-Dihydroxy-2-naphthoate + H+ + all-trans-Octaprenyl diphosphate => 2-Demethylmenaquinol 8 + CO2 + Diphosphate  (cytoplasm)
   MetaNetX MNXR55224

6. S-adenosylmethione:2-demthylmenaquinole methyltransferase (menaquinone 8), EC 2.1.1.163
   2-Demethylmenaquinol 8 + S-Adenosyl-L-methionine => S-Adenosyl-L-homocysteine + H+ + Menaquinol 8  (cytoplasm)
   MetaNetX MNXR710

7. 3-Dimethylubiquinonol 3-methyltransferase, EC 2.1.1.64
   2-Octaprenyl-3-methyl-5-hydroxy-6-methoxy-1,4-benzoquinol + S-Adenosyl-L-methionine => S-Adenosyl-L-homocysteine + H+ + Ubiquinol-8  (cytoplasm)
   MetaNetX MNXR1632

8. 2-octaprenyl-6-hydroxyphenol methylase, EC 2.1.1.222, 2.1.1.64
   2-Octaprenyl-6-hydroxyphenol + S-Adenosyl-L-methionine => 2-Octaprenyl-6-methoxyphenol + S-Adenosyl-L-homocysteine + H+  (cytoplasm)
   Genes: B347_RS0123065
   MetaNetX MNXR3953

9. 2-octaprenyl-6-methoxyphenol hydroxylase, EC 1.14.13.-
   2-Octaprenyl-6-methoxyphenol + O2 => 2-Octaprenyl-6-methoxy-1,4-benzoquinone + H2O  (cytoplasm)
   Genes: B347_RS0103915
   MetaNetX MNXR80794

10. 2-octaprenyl-6-methoxyphenol hydroxylase (anaerobic), EC 1.14.13.-
   2-Octaprenyl-6-methoxyphenol + 2 ATP + 3 H2O + NAD+ => 2-Octaprenyl-6-methoxy-1,4-benzoquinol + 2 ADP + 3 H+ + NADH + 2 phosphate  (cytoplasm)

11. 2-Octaprenyl-6-methoxy-benzoquinol methylase, EC 2.1.1.201
   2-Octaprenyl-6-methoxy-1,4-benzoquinol + S-Adenosyl-L-methionine => 2-Octaprenyl-3-methyl-6-methoxy- 1,4-benzoquinol + S-Adenosyl-L-homocysteine + H+  (cytoplasm)
   MetaNetX MNXR69584

12. 2-Octaprenyl-3-methyl-6-methoxy-1,4-benzoquinol hydroxylase (anaerobic), EC 1.14.13.-
   2-Octaprenyl-3-methyl-6-methoxy- 1,4-benzoquinol + 2 ATP + 3 H2O + NAD+ => 2-Octaprenyl-3-methyl-5-hydroxy-6-methoxy-1,4-benzoquinol + 2 ADP + 3 H+ + NADH + 2 phosphate  (cytoplasm)
   MetaNetX MNXR69587

13. Chorismate pyruvate lyase, EC 4.1.3.40
   chorismate => 4-hydroxybenzoate + Pyruvate  (cytoplasm)
   Genes: B347_RS0113940
   MetaNetX MNXR1161

14. Hydroxybenzoate octaprenyltransferase, EC 2.5.1.39
   4-hydroxybenzoate + all-trans-Octaprenyl diphosphate => 3-Octaprenyl-4-hydroxybenzoate + Diphosphate  (cytoplasm)
   Genes: B347_RS0113945
   MetaNetX MNXR55621

15. Octaprenyl-hydroxybenzoate decarboxylase, EC 4.1.1.-
   3-Octaprenyl-4-hydroxybenzoate + H+ => 2-Octaprenylphenol + CO2  (cytoplasm)
   Genes: B347_RS0103990 or B347_RS0122800
   MetaNetX MNXR3978

16. R04987, EC 1.14.13.-
   2-Octaprenylphenol + H+ + NADPH + O2 => 2-Octaprenyl-6-hydroxyphenol + H2O + NADP+  (cytoplasm)
   Genes: B347_RS0124175
   MetaNetX MNXR15867

17. 2-Octaprenylphenol hydroxylase (anaerobic)
   2-Octaprenylphenol + 2 ATP + 3 H2O + NAD+ => 2-Octaprenyl-6-hydroxyphenol + 2 ADP + 3 H+ + NADH + 2 phosphate  (cytoplasm)
   MetaNetX MNXR3981

Genes: B347_RS0103910, B347_RS0103915, B347_RS0113940, B347_RS0123065, B347_RS0113945, B347_RS0124175, B347_RS0103990, B347_RS0122800

Subsystem: Ubiquinone and other terpenoid-quinone biosynthesis